Glutamate metabolism in Clostridium tyrobutyricum KCTC 5387
Subsystem of EMBL GEMs Clostridium tyrobutyricum KCTC 5387, a genome-scale metabolic model of Clostridium tyrobutyricum KCTC 5387. It holds 3 reactions and 4 genes.
The model file names no subsystems; reactions are grouped by the subsystem or pathway that their identifiers have in BiGG, VMH, KEGG or MetaCyc, so a group may be only a fragment of its pathway.

1. Glutamine synthetase (GLNS), EC 6.3.1.2
   ATP + L-Glutamate + Ammonium => ADP + L-Glutamine + H+ + Phosphate  (cytosol)
   Genes: CTK_RS14530 [WP_017896037_1]

2. Glutamate synthase (NADPH) (GLUSy), EC 1.4.1.13
   2-Oxoglutarate + L-Glutamine + H+ + NADPH => 2 L-Glutamate + NADP+  (cytosol)
   Genes: CTK_RS07840 [WP_017751790_1] and gltB [WP_017751791_1]

3. Glutamate dehydrogenase (NADP) (GLUDy), EC 1.4.1.4
   L-Glutamate + H2O + NADP+ <=> 2-Oxoglutarate + H+ + NADPH + Ammonium  (cytosol)
   Genes: gdhA [WP_017752910_1]

Genes: CTK_RS14530, gdhA, CTK_RS07840, gltB